One subsystem of iVM679 (opencobra/m_model_collection), a genome-scale metabolic model of an organism or community that the file does not name: 55 reactions.
The model file names no subsystems; reactions are grouped by the subsystem or pathway that their identifiers have in BiGG, VMH, KEGG or MetaCyc, so a group may be only a fragment of its pathway.

1. nucleoside-diphosphate kinase (ATP:GDP), EC 2.7.4.6
   atp + gdp <=> adp + gtp  (cytoplasm)

2. nucleoside-diphosphate kinase (ATP:UDP), EC 2.7.4.6
   udp + atp <=> utp + adp  (cytoplasm)

3. ribonucleoside-triphosphate reductase (UTP), EC 1.17.4.2
   utp + trdrd => h2o + dutp + trdox  (cytoplasm)

4. nucleoside-diphosphate kinase (ATP:dUDP), EC 2.7.4.6
   dudp + atp <=> dutp + adp  (cytoplasm)

5. dUTP diphosphatase, EC 3.6.1.-, 3.6.1.23, 3.6.1.9
   h2o + dutp => ppi + dump + h  (cytoplasm)

6. uridylate kinase (dUMP), EC 2.7.4.13, 2.7.4.4, 2.7.4.9
   dump + atp <=> dudp + adp  (cytoplasm)

7. 5'-nucleotidase (dUMP), EC 3.1.3.5, 3.1.3.89
   dump + h2o => duri + pi  (cytoplasm)

8. deoxyuridine kinase (ATP:Deoxyuridine), EC 2.7.1.145, 2.7.1.21
   duri + atp => dump + h + adp  (cytoplasm)

9. deoxyuridine phosphorylase, EC 2.4.2.1, 2.4.2.2, 2.4.2.3
   duri + pi <=> ura + 2dr1p  (cytoplasm)

10. purine-nucleoside phosphorylase (Deoxyadenosine), EC 2.4.2.1
   dad-2 + pi <=> ade + 2dr1p  (cytoplasm)

11. purine-nucleoside phosphorylase (Deoxyinosine), EC 2.4.2.1, 2.4.2.4
   din + pi <=> hxan + 2dr1p  (cytoplasm)

12. purine-nucleoside phosphorylase (Deoxyguanosine), EC 2.4.2.1, 2.4.2.4
   pi + dgsn <=> gua + 2dr1p  (cytoplasm)

13. purine-nucleoside phosphorylase (Guanosine), EC 2.4.2.1, 2.4.2.15
   pi + gsn <=> gua + r1p  (cytoplasm)

14. guanine phosphoribosyltransferase, EC 2.4.2.22, 2.4.2.7, 2.4.2.8
   gua + prpp => ppi + gmp  (cytoplasm)

15. guanylate kinase (GMP:ATP), EC 2.7.4.8
   gmp + atp <=> adp + gdp  (cytoplasm)

16. 5'-nucleotidase (GMP), EC 3.1.3.5
   h2o + gmp => pi + gsn  (cytoplasm)

17. purine-nucleoside phosphorylase (Xanthosine), EC 2.4.2.-, 2.4.2.1
   pi + xtsn <=> r1p + xan  (cytoplasm)

18. purine-nucleoside phosphorylase (Inosine), EC 2.4.2.1, 2.4.2.15
   pi + ins <=> hxan + r1p  (cytoplasm)

19. hypoxanthine phosphoribosyltransferase (Hypoxanthine), EC 2.4.2.8
   prpp + hxan => ppi + imp  (cytoplasm)

20. 5'-nucleotidase (IMP), EC 3.1.3.5, 3.1.3.99
   h2o + imp => pi + ins  (cytoplasm)

21. purine-nucleoside phosphorylase (Adenosine), EC 2.4.2.1
   pi + adn <=> ade + r1p  (cytoplasm)

22. adenine phosphoribosyltransferase, EC 2.4.2.7, 2.4.2.8
   prpp + ade => ppi + amp  (cytoplasm)

23. xanthine phosphoribosyltransferase, EC 2.4.2.22, 2.4.2.8
   prpp + xan => ppi + xmp  (cytoplasm)

24. 5'-nucleotidase (XMP), EC 3.1.3.5
   h2o + xmp => xtsn + pi  (cytoplasm)

25. uracil phosphoribosyltransferase, EC 2.4.2.9
   prpp + ura => ppi + ump  (cytoplasm)

26. UMP kinase, EC 2.7.4.14, 2.7.4.22, 2.7.4.4
   ump + atp <=> udp + adp  (cytoplasm)

27. 5'-nucleotidase (UMP), EC 3.1.3.5
   h2o + ump => pi + uri  (cytoplasm)

28. uridine kinase (GTP:Uridine), EC 2.7.1.48
   uri + gtp => ump + h + gdp  (cytoplasm)

29. cytidylate kinase (CMP), EC 2.7.4.14, 2.7.4.25
   atp + cmp <=> cdp + adp  (cytoplasm)

30. ribonucleoside-diphosphate reductase (CDP), EC 1.17.4.1
   cdp + trdrd => h2o + dcdp + trdox  (cytoplasm)

31. nucleoside-diphosphate kinase (ATP:dCDP), EC 2.7.4.6
   dcdp + atp <=> dctp + adp  (cytoplasm)

32. nucleoside-diphosphate kinase (ATP:CDP), EC 2.7.4.6
   cdp + atp <=> ctp + adp  (cytoplasm)

33. ribonucleoside-triphosphate reductase (CTP), EC 1.17.4.2
   ctp + trdrd => h2o + dctp + trdox  (cytoplasm)

34. adenylate kinase, EC 2.7.4.3
   atp + amp <=> 2 adp  (cytoplasm)

35. ribonucleoside-diphosphate reductase (GDP), EC 1.17.4.1
   trdrd + gdp => h2o + trdox + dgdp  (cytoplasm)

36. nucleoside-diphosphate kinase (ATP:dGDP), EC 2.7.4.6
   atp + dgdp <=> adp + dgtp  (cytoplasm)

37. Nucleoside triphosphate tripolyhydrolase, EC 3.1.5.1
   h2o + dgtp => dgsn + pppi  (cytoplasm)

38. deoxyguanylate kinase (dGMP:ATP), EC 2.7.4.12, 2.7.4.13, 2.7.4.8
   dgmp + atp <=> adp + dgdp  (cytoplasm)

39. deoxyadenylate kinase, EC 2.7.4.11, 2.7.4.13, 2.7.4.3
   damp + atp <=> adp + dadp  (cytoplasm)

40. nucleoside-diphosphate kinase (ATP:dADP), EC 2.7.4.6
   atp + dadp <=> adp + datp  (cytoplasm)

41. ribonucleoside-diphosphate reductase (UDP), EC 1.17.4.1
   udp + trdrd => h2o + dudp + trdox  (cytoplasm)

42. ribonucleoside-diphosphate reductase (ADP), EC 1.17.4.1
   trdrd + adp => h2o + trdox + dadp  (cytoplasm)

43. 5'-nucleotidase (dGMP), EC 3.1.3.5, 3.1.3.89
   h2o + dgmp => pi + dgsn  (cytoplasm)

44. Nucleoside triphosphate tripolyhydrolase
   h2o + gtp => gsn + pppi  (cytoplasm)

45. ribonucleoside-triphosphate reductase (GTP), EC 1.17.4.2
   trdrd + gtp => h2o + trdox + dgtp  (cytoplasm)

46. 5'-nucleotidase (dAMP), EC 3.1.3.5, 3.1.3.89
   h2o + damp => pi + dad-2  (cytoplasm)

47. ribonucleoside-triphosphate reductase (ATP), EC 1.17.4.2
   trdrd + atp => h2o + trdox + datp  (cytoplasm)

48. 5'-nucleotidase (dCMP), EC 3.1.3.5, 3.1.3.89
   h2o + dcmp => pi + dcyt  (cytoplasm)

49. 5'-nucleotidase (CMP), EC 3.1.3.5, 3.1.3.91
   h2o + cmp => pi + cytd  (cytoplasm)

50. cytidine deaminase, EC 3.5.4.5
   h2o + h + cytd => uri + nh4  (cytoplasm)

51. 5'-nucleotidase (AMP), EC 3.1.3.5
   h2o + amp => pi + adn  (cytoplasm)

52. nucleoside-diphosphate kinase (ATP:dTDP), EC 2.7.4.6
   dtdp + atp <=> dttp + adp  (cytoplasm)

53. thymidine kinase (ATP:thymidine), EC 2.7.1.145, 2.7.1.21
   thymd + atp => h + adp + dtmp  (cytoplasm)

54. dTMP kinase, EC 2.7.4.12, 2.7.4.13, 2.7.4.9
   atp + dtmp <=> dtdp + adp  (cytoplasm)

55. 5'-nucleotidase (dTMP), EC 3.1.3.35, 3.1.3.5, 3.1.3.89
   h2o + dtmp => thymd + pi  (cytoplasm)

Subsystem: Nucleotide Salvage Pathway